One subsystem of GCA_000024945.1 (dienerlab/2026_strain_course), a genome-scale metabolic model of an organism or community that the file does not name: 6 reactions and 2 genes.

1. 2-iminopropanoate deaminase, EC 3.5.99.10
   H2O + 2-iminiopropanoate -> Pyruvate + NH3  (cytosol)

2. L-serine ammonia-lyase, EC 4.3.1.19
   L-Serine -> Pyruvate + NH3  (cytosol)
   Genes: CP001820_1_1524

3. L-Serine hydro-lyase (deaminating), EC 4.3.1.17
   L-Serine <-> H2O + Dehydroalanine  (cytosol)
   Genes: CP001820_1_1524

4. 2-Aminoacrylate aminohydrolase, EC 4.3.1.17
   H2O + Dehydroalanine -> Pyruvate + NH3  (cytosol)
   Genes: CP001820_1_1524

5. 5,10-Methylenetetrahydrofolate:glycine hydroxymethyltransferase, EC 2.1.2.1
   H2O + Glycine + 5-10-Methylenetetrahydrofolate <-> L-Serine + Tetrahydrofolate  (cytosol)
   Genes: CP001820_1_1094

6. 5,10-methylenetetrahydromethanopterin:glycine hydroxymethyltransferase, EC 2.1.2.1
   L-Serine + H4MPT -> H2O + Glycine + 5,10-Methylenetetrahydromethanopterin  (cytosol)
   Genes: CP001820_1_1094 Closed in the default model.

Subsystem: glycine betaine degradation I